Butanoate metabolism - Bacillus subtilis subsp. natto BEST195
KEGG pathway bso00650
Organism: Bacillus subtilis subsp. natto BEST195 (Prokaryotes > Bacteria > Bacilli > Bacillus)
Derived from the reference map by orthology, which does not show that the pathway is active here.
Class: Metabolism > Carbohydrate metabolism

GABA (gamma-Aminobutyrate) shunt (module M00027, partly present)
1) L-Glutamate => 4-Aminobutanoate. Reaction R00261. No gene is listed for this step.
2) 4-Aminobutanoate <=> Succinate semialdehyde. 4-Aminobutanoate + 2-Oxoglutarate <=> Succinate semialdehyde + L-Glutamate (R01648, EC 2.6.1.19). Catalysed by 4-aminobutyrate aminotransferase / (S)-3-amino-2-methylpropionate transaminase / 5-aminovalerate transaminase: gabT (BSNT_06732).
3) Succinate semialdehyde => Succinate. Succinate semialdehyde + NAD+ + H2O <=> Succinate + NADH + H+ (R00713, EC 1.2.1.16). Catalysed by succinate-semialdehyde dehydrogenase / glutarate-semialdehyde dehydrogenase: gabD (BSNT_06733). Alternatively: Succinate semialdehyde + NADP+ + H2O <=> Succinate + NADPH + H+ (R00714, EC 1.2.1.16, 1.2.1.79). Catalysed by succinate-semialdehyde dehydrogenase / glutarate-semialdehyde dehydrogenase: gabD.

Ketone body biosynthesis, acetyl-CoA => acetoacetate/3-hydroxybutyrate/acetone (module M00088, partly present)
1) Acetyl-CoA <=> Acetoacetyl-CoA. 2 Acetyl-CoA <=> CoA + Acetoacetyl-CoA (R00238, EC 2.3.1.9). Catalysed by acetyl-CoA C-acetyltransferase: yhfS (BSNT_07473), mmgA (BSNT_08849).
2) Acetoacetyl-CoA + Acetyl-CoA => (S)-3-Hydroxy-3-methylglutaryl-CoA. Reaction R01978. No gene is listed for this step.
3) (S)-3-Hydroxy-3-methylglutaryl-CoA => Acetoacetate + Acetyl-CoA. (S)-3-Hydroxy-3-methylglutaryl-CoA <=> Acetyl-CoA + Acetoacetate (R01360, EC 4.1.3.4). Catalysed by hydroxymethylglutaryl-CoA lyase: yngG (BSNT_08410).
4) Acetoacetate <=> (R)-3-Hydroxybutanoate. (R)-3-Hydroxybutanoate + NAD+ <=> Acetoacetate + NADH + H+ (R01361, EC 1.1.1.30). Catalysed by 3-hydroxybutyrate dehydrogenase: yxjF (BSNT_10567).
5) From the product of step 3: Acetoacetate => Acetone. Reaction R01366. No gene is listed for this step.

Further reactions
Acetoacetate <=> Acetoacetyl-CoA. Succinyl-CoA + Acetoacetate <=> Succinate + Acetoacetyl-CoA (R00410, EC 2.8.3.5). Catalysed by 3-oxoacid CoA-transferase subunit A: scoA (BSNT_10569); 3-oxoacid CoA-transferase subunit B: scoB (BSNT_10568).
Acetoacetyl-CoA <=> Acetoacetate. Acetoacetyl-CoA + Acetate <=> Acetoacetate + Acetyl-CoA (R01359, EC 2.8.3.8). Catalysed by acetate CoA/acetoacetate CoA-transferase alpha subunit: yodS (BSNT_08546); acetate CoA/acetoacetate CoA-transferase beta subunit: yodR (BSNT_08545).
Succinate <=> Fumarate. Quinone + Succinate <=> Hydroquinone + Fumarate (R02164, EC 1.3.5.1). Catalysed by succinate dehydrogenase flavoprotein subunit: sdhA (BSNT_09263); succinate dehydrogenase iron-sulfur subunit: sdhB (BSNT_09262); succinate dehydrogenase cytochrome b subunit: sdhC (BSNT_09264).
(R)-Malate <=> Pyruvate. (R)-Malate + NAD+ <=> Pyruvate + CO2 + NADH + H+ (R00215, EC 1.1.1.83). Catalysed by tartrate dehydrogenase/decarboxylase / D-malate dehydrogenase: ycsA (BSNT_06743).
Pyruvate => (S)-2-Acetolactate. (S)-2-Acetolactate + CO2 <=> 2 Pyruvate (R00226, EC 2.2.1.6). Catalysed by acetolactate synthase I/II/III large subunit: ilvB (BSNT_09237), alsS (BSNT_10245); acetolactate synthase I/III small subunit: ilvH (BSNT_09236).
(S)-2-Acetolactate => (R)-Acetoin. (S)-2-Acetolactate <=> (R)-Acetoin + CO2 (R02948, EC 4.1.1.5). Catalysed by acetolactate decarboxylase: alsD (BSNT_10244).
(R)-Acetoin <=> (R,R)-Butane-2,3-diol. (R,R)-Butane-2,3-diol + NAD+ <=> (R)-Acetoin + NADH + H+ (R02946, EC 1.1.1.4). Catalysed by (R,R)-butanediol dehydrogenase / meso-butanediol dehydrogenase / diacetyl reductase: ydjL (BSNT_06992).
Diacetyl => (R)-Acetoin. (R)-Acetoin + NAD+ <=> Diacetyl + NADH + H+ (R02855, EC 1.1.1.303). Catalysed by (R,R)-butanediol dehydrogenase / meso-butanediol dehydrogenase / diacetyl reductase: ydjL.
Butanoyl-CoA <=> Butanoylphosphate. Butanoyl-CoA + Orthophosphate <=> CoA + Butanoylphosphate (R01174, EC 2.3.1.19). Catalysed by phosphate butyryltransferase: ptb (BSNT_08841).
Butanoyl-CoA => Crotonoyl-CoA. Butanoyl-CoA + FAD <=> FADH2 + Crotonoyl-CoA (R01175, EC 1.3.8.1). Catalysed by butyryl-CoA dehydrogenase: acdA (BSNT_10374).
Butanoyl-CoA <=> Butanoic acid. Butanoyl-CoA + Acetate <=> Butanoic acid + Acetyl-CoA (R01179, EC 2.8.3.8). Catalysed by acetate CoA/acetoacetate CoA-transferase alpha subunit: yodS; acetate CoA/acetoacetate CoA-transferase beta subunit: yodR.
Butanoic acid <=> Butanoylphosphate. ATP + Butanoic acid <=> ADP + Butanoylphosphate (R01688, EC 2.7.2.7). Catalysed by butyrate kinase: buk (BSNT_08839).
Crotonoyl-CoA <=> (S)-3-Hydroxybutanoyl-CoA. (S)-3-Hydroxybutanoyl-CoA <=> Crotonoyl-CoA + H2O (R03026, EC 4.2.1.150). Catalysed by short-chain-enoyl-CoA hydratase: yngF (BSNT_08409).
(S)-3-Hydroxybutanoyl-CoA <=> Acetoacetyl-CoA. (S)-3-Hydroxybutanoyl-CoA + NAD+ <=> Acetoacetyl-CoA + NADH + H+ (R01975, EC 1.1.1.35). Catalysed by 3-hydroxyacyl-CoA dehydrogenase: fadN (BSNT_09774).
(S)-3-Hydroxybutanoyl-CoA <=> Acetoacetyl-CoA. (S)-3-Hydroxybutanoyl-CoA + NADP+ <=> Acetoacetyl-CoA + NADPH + H+ (R01976, EC 1.1.1.157). Catalysed by 3-hydroxybutyryl-CoA dehydrogenase: BSNT_08848.
meso-2,3-Butanediol <=> (S)-Acetoin. meso-2,3-Butanediol + NAD+ <=> (S)-Acetoin + NADH + H+ (R10504, EC 1.1.1.-). Catalysed by (R,R)-butanediol dehydrogenase / meso-butanediol dehydrogenase / diacetyl reductase: ydjL.
